Cardiolipin Biosynthesis CL(20:3(11Z,14Z,17Z)/20:2(11Z,14Z)/20:4(5Z,8Z,11Z,14Z)/16:1(9Z)) (SMP0246912)

Organism: Homo sapiens
Category: Metabolite Pathway / Metabolic

Description:
Cardiolipin (CL) is an important component of the inner mitochondrial membrane where it constitutes about 20% of the total lipid composition. It is essential for the optimal function of numerous enzymes that are involved in mitochondrial energy metabolism (Wikipedia). Cardiolipin biosynthesis occurs mainly in the mitochondria, but there also exists an alternative synthesis route for CDP-diacylglycerol that takes place in the endoplasmic reticulum. This second route may supplement this pathway. All membrane-localized enzymes are coloured dark green in the image. First, dihydroxyacetone phosphate (or glycerone phosphate) from glycolysis is used by the cytosolic enzyme glycerol-3-phosphate dehydrogenase [NAD(+)] to synthesize sn-glycerol 3-phosphate. Second, the mitochondrial outer membrane enzyme glycerol-3-phosphate acyltransferase esterifies an acyl-group to the sn-1 position of sn-glycerol 3-phosphate to form 1-acyl-sn-glycerol 3-phosphate (lysophosphatidic acid or LPA). Third, the enzyme 1-acyl-sn-glycerol-3-phosphate acyltransferase converts LPA into phosphatidic acid (PA or 1,2-diacyl-sn-glycerol 3-phosphate) by esterifying an acyl-group to the sn-2 position of the glycerol backbone. PA is then transferred to the inner mitochondrial membrane to continue cardiolipin synthesis. Fourth, magnesium-dependent phosphatidate cytidylyltransferase catalyzes the conversion of PA into CDP-diacylglycerol. Fifth, CDP-diacylglycerol--glycerol-3-phosphate 3-phosphatidyltransferase synthesizes phosphatidylglycerophosphate (PGP). Sixth, phosphatidylglycerophosphatase and protein-tyrosine phosphatase dephosphorylates PGP to form phosphatidylglycerol (PG). Last, cardiolipin synthase catalyzes the synthesis of cardiolipin by transferring a phosphatidyl group from a second CDP-diacylglycerol to PG. It requires a divalent metal cation cofactor.

Reactions among these elements:
1. Dihydroxyacetone phosphate + NADH => Glycerol 3-phosphate + NAD; catalyst: Glycerol-3-phosphate dehydrogenase [NAD(+)], cytoplasmic (GPD1)

Proteins:
Glycerol-3-phosphate dehydrogenase [NAD(+)], cytoplasmic (GPD1, P21695); 1-Acyl-sn-glycerol-3-phosphate acyltransferase epsilon (AGPAT5, Q9NUQ2); Phosphatidate cytidylyltransferase 2 (CDS2, O95674); CDP-diacylglycerol--glycerol-3-phosphate 3-phosphatidyltransferase, mitochondrial (PGS1, Q32NB8); Phosphatidylglycerophosphatase and protein-tyrosine phosphatase 1 (PTPMT1, Q8WUK0); Cardiolipin synthase (CRLS1, Q9UJA2); Glycerol-3-phosphate acyltransferase

Genes in the diagram:
GPAM

Metabolites:
CDP-DG(20:4(5Z,8Z,11Z,14Z)/16:1(9Z)); Coenzyme A; Cytidine monophosphate; Cytidine triphosphate; Dihydroxyacetone phosphate; Eicosadienoyl-CoA; Eicosatrienoyl-CoA; Glycerol 3-phosphate; Hydrogen Ion; NAD; NADH; PG(16:0/16:0); Phosphate; Pyrophosphate; Water

References:
PMID 16678169, PMID 21173190, PMID 22409430, PMID 16460752, PMID 24549054, PMID 7772607, PMID 14702039, PMID 17974005